# Glycine, serine and threonine metabolism - Bacillus cereus E33L
KEGG pathway bcz00260
Organism: Bacillus cereus E33L (Prokaryotes > Bacteria > Bacilli > Bacillus)
The steps and any description are KEGG's general ones. This genome's genes are matched to them by orthology.
Class: Metabolism > Amino acid metabolism

[Threonine biosynthesis, aspartate => homoserine => threonine (module M00018, complete in this genome)]
1. L-Aspartate => 4-Phospho-L-aspartate. ATP + L-Aspartate <=> ADP + 4-Phospho-L-aspartate (R00480, EC 2.7.2.4). Catalysed by aspartate kinase: dapG (BCE33L1623), dapG (BCE33L3559).
2. 4-Phospho-L-aspartate => L-Aspartate 4-semialdehyde. L-Aspartate 4-semialdehyde + Orthophosphate + NADP+ <=> 4-Phospho-L-aspartate + NADPH + H+ (R02291, EC 1.2.1.11). Catalysed by aspartate-semialdehyde dehydrogenase: asd (BCE33L2185), asd (BCE33L3560).
3. L-Aspartate 4-semialdehyde <=> L-Homoserine. L-Homoserine + NAD+ <=> L-Aspartate 4-semialdehyde + NADH + H+ (R01773, EC 1.1.1.3). Catalysed by homoserine dehydrogenase: hom (BCE33L1782), hom (BCE33L2354), hom (BCE33L5102). Alternatively: L-Homoserine + NADP+ <=> L-Aspartate 4-semialdehyde + NADPH + H+ (R01775, EC 1.1.1.3). Catalysed by homoserine dehydrogenase: hom.
4. L-Homoserine => O-Phospho-L-homoserine. ATP + L-Homoserine <=> ADP + O-Phospho-L-homoserine (R01771, EC 2.7.1.39). Catalysed by homoserine kinase: thrB (BCE33L1784).
5. O-Phospho-L-homoserine => L-Threonine. O-Phospho-L-homoserine + H2O <=> L-Threonine + Orthophosphate (R01466, EC 4.2.3.1). Catalysed by threonine synthase: thrC (BCE33L1783).

[Glycine cleavage system (module M00621, complete in this genome)]
1. Glycine + Lipoylprotein <=> [Protein]-S8-aminomethyldihydrolipoyllysine + CO2 (R03425, EC 1.4.4.2). Catalysed by glycine cleavage system P protein (glycine dehydrogenase) subunit 1: BCE33L3980; glycine cleavage system P protein (glycine dehydrogenase) subunit 2: BCE33L3979.
2. [Protein]-S8-aminomethyldihydrolipoyllysine + Tetrahydrofolate <=> Dihydrolipoylprotein + 5,10-Methylenetetrahydrofolate + Ammonia (R04125, EC 2.1.2.10). Catalysed by glycine cleavage system T protein (aminomethyltransferase): gcvT (BCE33L3981).
3. Dihydrolipoylprotein => Lipoylprotein. Dihydrolipoylprotein + NAD+ <=> Lipoylprotein + NADH + H+ (R03815, EC 1.8.1.4). Catalysed by dihydrolipoyl dehydrogenase: acoL (BCE33L2502), pdhD (BCE33L3728), bfmbC (BCE33L3915).
4. From the substrate of step 2: Glycine + Tetrahydrofolate => Ammonia + 5,10-Methylenetetrahydrofolate. Glycine + Tetrahydrofolate + NAD+ <=> 5,10-Methylenetetrahydrofolate + Ammonia + CO2 + NADH + H+ (R01221, EC 1.4.1.27). Catalysed by glycine cleavage system P protein (glycine dehydrogenase) subunit 1: BCE33L3980; glycine cleavage system P protein (glycine dehydrogenase) subunit 2: BCE33L3979; dihydrolipoyl dehydrogenase: acoL, pdhD, bfmbC; glycine cleavage system T protein (aminomethyltransferase): gcvT; glycine cleavage system H protein: gcvH (BCE33L4716).

[Serine biosynthesis, glycerate-3P => serine (module M00020, partly present)]
1. 3-Phospho-D-glycerate <=> 3-Phosphonooxypyruvate. 3-Phospho-D-glycerate + NAD+ <=> 3-Phosphonooxypyruvate + NADH + H+ (R01513, EC 1.1.1.95). Catalysed by D-3-phosphoglycerate dehydrogenase / 2-oxoglutarate reductase: serA (BCE33L2968).
2. 3-Phosphonooxypyruvate <=> O-Phospho-L-serine. O-Phospho-L-serine + 2-Oxoglutarate <=> 3-Phosphonooxypyruvate + L-Glutamate (R04173, EC 2.6.1.52). Catalysed by phosphoserine aminotransferase: serC (BCE33L2969).
3. O-Phospho-L-serine => L-Serine. Reaction R00582. No gene is listed for this step.

[Further reactions]
Glycine <=> L-Serine. 5,10-Methylenetetrahydrofolate + Glycine + H2O <=> Tetrahydrofolate + L-Serine (R00945, EC 2.1.2.1). Catalysed by glycine hydroxymethyltransferase: glyA (BCE33L5015).
L-Serine => Pyruvate. L-Serine <=> Pyruvate + Ammonia (R00220, EC 4.3.1.17, 4.3.1.19). Catalysed by L-serine dehydratase: sdhA (BCE33L3892), sdhB (BCE33L3893); threonine dehydratase: ilvA (BCE33L1670), tdcB (BCE33L2218).
L-Cystathionine <=> L-Cysteine. L-Cystathionine + H2O <=> L-Cysteine + Ammonia + 2-Oxobutanoate (R01001, EC 4.4.1.1). Catalysed by cystathionine gamma-lyase / homocysteine desulfhydrase: metC (BCE33L4116).
Glycine <=> L-2-Amino-3-oxobutanoic acid. Acetyl-CoA + Glycine <=> CoA + L-2-Amino-3-oxobutanoic acid (R00371, EC 2.3.1.29). Catalysed by glycine C-acetyltransferase: bioF (BCE33L0530).
L-Threonine => 2-Oxobutanoate. L-Threonine <=> 2-Oxobutanoate + Ammonia (R00996, EC 4.3.1.19). Catalysed by threonine dehydratase: ilvA, tdcB.
L-Serine <=> D-Serine (R00589, EC 5.1.1.10). Catalysed by amino-acid racemase: racD (BCE33L2006), BCE33L4503.
D-Serine <=> Pyruvate. D-Serine <=> Pyruvate + Ammonia (R00221, EC 4.3.1.18). Catalysed by D-serine dehydratase: dsdA (BCE33L1600).
L-Serine => Phosphatidylserine. CDP-diacylglycerol + L-Serine <=> CMP + Phosphatidylserine (R01800, EC 2.7.8.8). Catalysed by CDP-diacylglycerol---serine O-phosphatidyltransferase: pssA (BCE33L0862), pssA (BCE33L1300).
L-Serine => L-Tryptophan. L-Serine + Indoleglycerol phosphate <=> L-Tryptophan + D-Glyceraldehyde 3-phosphate + H2O (R02722, EC 4.2.1.20). Catalysed by tryptophan synthase alpha chain: trpA (BCE33L1136); tryptophan synthase beta chain: trpB (BCE33L1135).
D-Glycerate <=> Hydroxypyruvate. D-Glycerate + NAD+ <=> Hydroxypyruvate + NADH + H+ (R01388, EC 1.1.1.81). Catalysed by glyoxylate/hydroxypyruvate/2-ketogluconate reductase: BCE33L4635.
D-Glycerate <=> Hydroxypyruvate. D-Glycerate + NADP+ <=> Hydroxypyruvate + NADPH + H+ (R01392, EC 1.1.1.79, 1.1.1.81). Catalysed by glyoxylate/hydroxypyruvate/2-ketogluconate reductase: BCE33L4635.
D-Glycerate => 2-Phospho-D-glycerate. D-Glycerate + ATP <=> 2-Phospho-D-glycerate + ADP (R08572, EC 2.7.1.165). Catalysed by glycerate 2-kinase: garK (BCE33L0146).
2-Phospho-D-glycerate <=> 3-Phospho-D-glycerate (R01518, EC 5.4.2.11, 5.4.2.12). Catalysed by 2,3-bisphosphoglycerate-dependent phosphoglycerate mutase: gpm (BCE33L1571), BCE33L1881, gpm (BCE33L2234), pgm (BCE33L3503), gpmA (BCE33L4696); 2,3-bisphosphoglycerate-independent phosphoglycerate mutase: gpmI (BCE33L4825).

[Modules complete in this genome]
Threonine biosynthesis, aspartate => homoserine => threonine (M00018)
Glycine cleavage system (M00621)
